# Cardiolipin Biosynthesis CL(16:1(9Z)/20:4(5Z,8Z,11Z,14Z)/20:2(11Z,14Z)/18:0) (SMP0211074)

Organism: Homo sapiens
Category: Metabolic

## Summary
Cardiolipin (CL) is an important component of the inner mitochondrial membrane where it constitutes about 20% of the total lipid composition. It is essential for the optimal function of numerous enzymes that are involved in mitochondrial energy metabolism (Wikipedia). Cardiolipin biosynthesis occurs mainly in the mitochondria, but there also exists an alternative synthesis route for CDP-diacylglycerol that takes place in the endoplasmic reticulum. This second route may supplement this pathway. All membrane-localized enzymes are coloured dark green in the image. First, dihydroxyacetone phosphate (or glycerone phosphate) from glycolysis is used by the cytosolic enzyme glycerol-3-phosphate dehydrogenase [NAD(+)] to synthesize sn-glycerol 3-phosphate. Second, the mitochondrial outer membrane enzyme glycerol-3-phosphate acyltransferase esterifies an acyl-group to the sn-1 position of sn-glycerol 3-phosphate to form 1-acyl-sn-glycerol 3-phosphate (lysophosphatidic acid or LPA). Third, the enzyme 1-acyl-sn-glycerol-3-phosphate acyltransferase converts LPA into phosphatidic acid (PA or 1,2-diacyl-sn-glycerol 3-phosphate) by esterifying an acyl-group to the sn-2 position of the glycerol backbone. PA is then transferred to the inner mitochondrial membrane to continue cardiolipin synthesis. Fourth, magnesium-dependent phosphatidate cytidylyltransferase catalyzes the conversion of PA into CDP-diacylglycerol. Fifth, CDP-diacylglycerol--glycerol-3-phosphate 3-phosphatidyltransferase synthesizes phosphatidylglycerophosphate (PGP). Sixth, phosphatidylglycerophosphatase and protein-tyrosine phosphatase dephosphorylates PGP to form phosphatidylglycerol (PG). Last, cardiolipin synthase catalyzes the synthesis of cardiolipin by transferring a phosphatidyl group from a second CDP-diacylglycerol to PG. It requires a divalent metal cation cofactor.

## Reactions among these elements
1. Dihydroxyacetone phosphate + NADH => Glycerol 3-phosphate + NAD; catalysed by Glycerol-3-phosphate dehydrogenase [NAD(+)], cytoplasmic (GPD1)
2. LysoPA(16:1(9Z)/0:0) + Arachidonyl-CoA => PA(16:1(9Z)/20:4(5Z,8Z,11Z,14Z)) + Coenzyme A; catalysed by 1-Acyl-sn-glycerol-3-phosphate acyltransferase epsilon (AGPAT5)
3. Cytidine triphosphate + PA(16:1(9Z)/20:4(5Z,8Z,11Z,14Z)) => Pyrophosphate + CDP-DG(16:1(9Z)/20:4(5Z,8Z,11Z,14Z)); catalysed by Phosphatidate cytidylyltransferase 2 (CDS2)
4. CDP-DG(16:1(9Z)/20:4(5Z,8Z,11Z,14Z)) + Glycerol 3-phosphate => PGP(16:1(9Z)/20:4(5Z,8Z,11Z,14Z)) + Cytidine monophosphate; catalysed by CDP-diacylglycerol--glycerol-3-phosphate 3-phosphatidyltransferase, mitochondrial (PGS1)

## Proteins
Glycerol-3-phosphate dehydrogenase [NAD(+)], cytoplasmic (GPD1, P21695); 1-Acyl-sn-glycerol-3-phosphate acyltransferase epsilon (AGPAT5, Q9NUQ2); Phosphatidate cytidylyltransferase 2 (CDS2, O95674); CDP-diacylglycerol--glycerol-3-phosphate 3-phosphatidyltransferase, mitochondrial (PGS1, Q32NB8); Phosphatidylglycerophosphatase and protein-tyrosine phosphatase 1 (PTPMT1, Q8WUK0); Cardiolipin synthase (CRLS1, Q9UJA2); Glycerol-3-phosphate acyltransferase

## Genes in the diagram
GPAM

## Metabolites
Arachidonyl-CoA; CDP-DG(16:1(9Z)/20:4(5Z,8Z,11Z,14Z)); Coenzyme A; Cytidine monophosphate; Cytidine triphosphate; Dihydroxyacetone phosphate; Glycerol 3-phosphate; Hydrogen Ion; LysoPA(16:1(9Z)/0:0); NAD; NADH; PA(16:1(9Z)/20:4(5Z,8Z,11Z,14Z)); PG(16:0/16:0); PGP(16:1(9Z)/20:4(5Z,8Z,11Z,14Z)); Phosphate; Pyrophosphate; Water

## References
PMID 16678169, PMID 21173190, PMID 22409430, PMID 16460752, PMID 24549054, PMID 7772607, PMID 14702039, PMID 17974005